One subsystem of BiGGr 562_52661, a genome-scale metabolic model of Escherichia coli (genome 562.52661): 8 reactions and 11 genes.
The model file names no subsystems; reactions are grouped by the subsystem or pathway that their identifiers have in BiGG, VMH, KEGG or MetaCyc, so a group may be only a fragment of its pathway.

reaction | equation | compartment | EC | gene rule | PMID
Isocitrate lyase | isocitrate(3-) → glyoxylate + succinate(2-) | cytosol | 4.1.3.1 | MCKCALFO_03321 | -
malate synthase | acetyl-CoA(4-) + glyoxylate + H2O → coenzyme A(4-) + hydron + (S)-malate(2-) | cytosol | 2.3.3.9 | MCKCALFO_03322 or MCKCALFO_04395 | -
malic enzyme (NAD) | (S)-malate(2-) + NAD(1-) → CO2 + NADH(2-) + pyruvate | cytosol | 1.1.1.38, 1.1.1.39 | MCKCALFO_01176 | -
malic enzyme (NADP) | (S)-malate(2-) + NADP(3-) → CO2 + NADPH(4-) + pyruvate | cytosol | 1.1.1.40 | MCKCALFO_00117 | -
inorganic triphosphatase | H2O + triphosphate(4-) → hydron + phosphate + diphosphate(3-) | cytosol | 3.6.1.25 | MCKCALFO_00088 or MCKCALFO_04742 or MCKCALFO_04299 | -
inorganic diphosphatase | H2O + diphosphate(3-) → hydron + 2 phosphate | cytosol | - | MCKCALFO_04742 or MCKCALFO_00088 or MCKCALFO_03064 | -
phosphoenolpyruvate carboxykinase | ATP(4-) + oxaloacetate(2-) → ADP(3-) + CO2 + phosphonatoenolpyruvate | cytosol | 4.1.1.49 | MCKCALFO_03966 | -
phosphoenolpyruvate carboxylase | CO2 + H2O + phosphonatoenolpyruvate → hydron + oxaloacetate(2-) + phosphate | cytosol | 4.1.1.31 | MCKCALFO_03382 | -

Subsystem: Anaplerotic Reactions